De Novo Triacylglycerol Biosynthesis TG(a-25:0/i-13:0/i-21:0) (SMP0039313, PW040217)

Organism: Homo sapiens
Category: Metabolic

Summary:
A triglyceride (TG, triacylglycerol, TAG, or triacylglyceride) is an ester derived from glycerol and three fatty acids. Triglycerides are the main constituents of body fat in humans and other animals, as well as vegetable fat. They are also present in the blood to enable the bidirectional transference of adipose fat and blood glucose from the liver, and are a major component of human skin oils. (Wikipedia) De novo biosynthesis of triglycerides is also known as the phosphatidic acid pathway, and it is mainly associated with the liver and adipose tissue. All membrane-localized enzymes are coloured dark green in the image. First, dihydroxyacetone phosphate (or glycerone phosphate) from glycolysis is used by the cytosolic enzyme glycerol-3-phosphate dehydrogenase [NAD(+)] to synthesize sn-glycerol 3-phosphate. Second, the mitochondrial outer membrane enzyme glycerol-3-phosphate acyltransferase esterifies an acyl-group to the sn-1 position of sn-glycerol 3-phosphate to form 1-acyl-sn-glycerol 3-phosphate (lysophosphatidic acid or LPA). The next three steps are localized to the endoplasmic reticulum membrane. The enzyme 1-acyl-sn-glycerol-3-phosphate acyltransferase converts LPA into phosphatidic acid (1,2-diacyl-sn-glycerol 3-phosphate) by esterifying an acyl-group to the sn-2 position of the glycerol backbone. Next, magnesium-dependent phosphatidate phosphatase catalyzes the conversion of phosphatidic acid into diacylglycerol. Last, the enzyme diacylglycerol O-acyltransferase synthesizes triacylglycerol from diacylglycerol and a fatty acyl-CoA.

Proteins:
Glycerol-3-phosphate acyltransferase 1, mitochondrial (GPAM, Q9HCL2); Glycerol-3-phosphate dehydrogenase [NAD(+)], cytoplasmic (GPD1, P21695); 1-acyl-sn-glycerol-3-phosphate acyltransferase alpha (AGPAT1, Q99943); Diacylglycerol O-acyltransferase 1 (DGAT1, O75907); Phosphatidate phosphatase LPIN1 (LPIN1, Q14693)

Metabolites:
Anteisopentacosanoyl-CoA; Coenzyme A; DG(a-25:0/i-13:0/0:0); Dihydroxyacetone phosphate; Glycerol 3-phosphate; Hydrogen Ion; Isoheneicosanoyl-CoA; Isotridecanoyl-CoA; LPA(a-25:0/0:0); NAD; NADH; PA(a-25:0/i-13:0); Phosphate; TG(a-25:0/i-13:0/i-21:0); Water

Reactions:
1. NADH + Dihydroxyacetone phosphate + Hydrogen Ion => NAD + Glycerol 3-phosphate; catalyst: Glycerol-3-phosphate dehydrogenase [NAD(+)], cytoplasmic (GPD1)
2. Anteisopentacosanoyl-CoA + Glycerol 3-phosphate => Coenzyme A + LPA(a-25:0/0:0); catalyst: Glycerol-3-phosphate acyltransferase 1, mitochondrial (GPAM)
3. LPA(a-25:0/0:0) + Isotridecanoyl-CoA => Coenzyme A + PA(a-25:0/i-13:0); catalyst: 1-acyl-sn-glycerol-3-phosphate acyltransferase alpha (AGPAT1)
4. Water + PA(a-25:0/i-13:0) => DG(a-25:0/i-13:0/0:0) + Phosphate; catalyst: Phosphatidate phosphatase LPIN1 (LPIN1)
5. Isoheneicosanoyl-CoA + DG(a-25:0/i-13:0/0:0) => Coenzyme A + TG(a-25:0/i-13:0/i-21:0); catalyst: Diacylglycerol O-acyltransferase 1 (DGAT1)

Linked pathways:
Glycolysis via Dihydroxyacetone phosphate

References:
PMID 18238778, PMID 21873652, PMID 16214399, PMID 8944226, PMID 24549054, PMID 7772607, PMID 14702039, PMID 17974005